One subsystem of 525371.3 (emmamglass/ProbioticsAndWomensHealth), a genome-scale metabolic model of Pseudoroseomonas cervicalis ATCC 49957: 4 reactions and 5 genes.
The model file names no subsystems; reactions are grouped by the subsystem or pathway that their identifiers have in BiGG, VMH, KEGG or MetaCyc, so a group may be only a fragment of its pathway.
Identifiers like sagu:CDO87_23420 are KEGG genes, often of other species, which seem to stand in for this genome's matching genes.

reaction | equation | compartment | EC | gene rule | PMID
3-Hydroxy-3-(4-Methylpent-3-En-1-Yl)Glutaryl-Coa Acetate-Lyase (7-Methyl-3-Oxooct-6-Enoyl-Coa-Forming) | 3-Hydroxy-3-(4-methylpent-3-en-1-yl)glutaryl-CoA <=> 7-Methyl-3-oxo-6-octenoyl-CoA + Acetate | cytosol | 4.1.3.26, 4.1.3.4 | sagu:CDO87_23420 or boz:DBV39_12925 | -
7-methyl-3-oxo-6-octenoyl-CoA:acetyl-CoA C-acyltransferase | CoA + 7-Methyl-3-oxo-6-octenoyl-CoA <=> 5-Methylhex-4-enoyl-CoA + Acetyl-CoA | cytosol | 2.3.1.-, 2.3.1.16 | pla:Plav_2698 | -
3-methylcrotonyl-CoA:acetyl-CoA C-acyltransferase | 5-Methyl-3-oxo-4-hexenoyl-CoA + CoA <=> Acetyl-CoA + Dimethylacryloyl-CoA | cytosol | 2.3.1.-, 2.3.1.16 | pla:Plav_2698 | -
3-hydroxy-5-methylhex-4-enoyl-CoA hydro-lyase | (2E)-5-Methylhexa-2,4-dienoyl-CoA + H2O <=> 3-Hydroxy-5-methylhex-4-enoyl-CoA | cytosol | 4.2.1.-, 4.2.1.17 | amv:ACMV_14970 or rmuc:FOB66_06635 | -

Subsystem: Geraniol degradation